One subsystem of AGORA2 Klebsiella pneumoniae PR04, a genome-scale metabolic model of Klebsiella pneumoniae PR04, version 2.01: 13 reactions and 14 genes.
Reactions are grouped by the subsystem they have in other AGORA2 strains.

- N6-(1,2-Dicarboxyethyl)-AMP <=> AMP + Fumarate in the cytoplasm. adenylsuccinate lyase (EC 4.3.2.2), encoded by WP_004176557.1 or G421_RS08885 or WP_004176557.1 or G421_RS08885.
- (S)-2-[5-Amino-1-(5-phospho-D-ribosyl)imidazole-4-carboxamido]succinate <=> 5-Amino-1-(5-Phospho-D-ribosyl)imidazole-4-carboxamide + Fumarate in the cytoplasm. adenylosuccinate lyase (EC 4.3.2.2), encoded by WP_004176557.1 or G421_RS08885 or WP_004176557.1 or G421_RS08885.
- 10-Formyltetrahydrofolate + 5-Amino-1-(5-Phospho-D-ribosyl)imidazole-4-carboxamide <=> 5-Formamido-1-(5-phospho-D-ribosyl)imidazole-4-carboxamide + 5,6,7,8-Tetrahydrofolate in the cytoplasm. Phosphoribosylaminoimidazolecarboxamide Formyltransferase (EC 2.1.2.3), encoded by 1279040.3.4425_12.peg.
- Water + IMP <=> 5-Formamido-1-(5-phospho-D-ribosyl)imidazole-4-carboxamide in the cytoplasm. IMP Cyclohydrolase (EC 2.1.2.3, 3.5.4.10), encoded by 1279040.3.4425_12.peg.
- L-glutamine + Water + 5-Phospho-alpha-D-ribose 1-diphosphate => L-glutamate + Diphosphate + 5-Phospho-beta-D-ribosylamine in the cytoplasm. Glutamine Phosphoribosyldiphosphate Amidotransferase (EC 2.4.2.14), encoded by 1279040.3.1511.peg.
- ATP + Glycine + 5-Phospho-beta-D-ribosylamine => ADP + N1-(5-Phospho-D-ribosyl)glycinamide + proton + hydrogenphosphate in the cytoplasm. phosphoribosylglycinamide synthetase (EC 6.3.4.13), encoded by 1279040.3.4424.peg.
- 10-Formyltetrahydrofolate + N1-(5-Phospho-D-ribosyl)glycinamide => N2-Formyl-N1-(5-phospho-D-ribosyl)glycinamide + proton + 5,6,7,8-Tetrahydrofolate in the cytoplasm. phosphoribosylglycinamide formyltransferase, irreversible (EC 2.1.2.2), encoded by 1279040.3.340_4.peg or 1279040.3.4584_3.peg.
- ATP + N2-Formyl-N1-(5-phospho-D-ribosyl)glycinamide + L-glutamine + Water => ADP + 2-(Formamido)-N1-(5-phospho-D-ribosyl)acetamidine + L-glutamate + proton + hydrogenphosphate in the cytoplasm. Phosphoribosylformylglycinamidine Synthase (EC 6.3.5.3), encoded by 1279040.3.3564_5_6.peg or 1279040.3.3564_5_6.peg.
- ATP + 2-(Formamido)-N1-(5-phospho-D-ribosyl)acetamidine => ADP + 5-amino-1-(5-phospho-D-ribosyl)imidazole + 2 proton + hydrogenphosphate in the cytoplasm. phosphoribosylaminoimidazole synthase (EC 6.3.3.1), encoded by 1279040.3.4583_8.peg.
- 5-amino-1-(5-phospho-D-ribosyl)imidazole + ATP + Bicarbonate => 5-amino-1-(5-phospho-D-ribosyl)imidazole-4-carboxylate + ADP + proton + hydrogenphosphate in the cytoplasm. Phosphoribosylaminoimidazole carboxylase (EC 4.1.1.21), encoded by 1279040.3.1592_15.peg.
- 5-amino-1-(5-phospho-D-ribosyl)imidazole-4-carboxylate + L-aspartate + ATP => (S)-2-[5-Amino-1-(5-phospho-D-ribosyl)imidazole-4-carboxamido]succinate + ADP + proton + hydrogenphosphate in the cytoplasm. phosphoribosylaminoimidazolesuccinocarboxamide synthase (EC 6.3.2.6), encoded by 1279040.3.4568_10.peg.
- ATP + Formate + N1-(5-Phospho-D-ribosyl)glycinamide => ADP + N2-Formyl-N1-(5-phospho-D-ribosyl)glycinamide + proton + hydrogenphosphate in the cytoplasm. GAR transformylase-T (EC 2.1.2.-), encoded by G421_RS01785 or WP_002911418.1.
- ATP + Inosine => ADP + proton + IMP in the cytoplasm. Insosine Kinase (EC 2.7.1.73), encoded by G421_RS03695.

Genes: WP_004176557.1, G421_RS08885, 1279040.3.4425_12.peg, 1279040.3.1592_15.peg, 1279040.3.340_4.peg, 1279040.3.4584_3.peg, G421_RS01785, WP_002911418.1, 1279040.3.1511.peg, G421_RS03695, 1279040.3.4424.peg, 1279040.3.4583_8.peg, 1279040.3.4568_10.peg, 1279040.3.3564_5_6.peg

Subsystem: Purine synthesis